Gut microbiome atlas model msp_0202: Inositol phosphate metabolism
Organism: [Acinetobacter] sp. N54.MGS-139 / Proteobacteria bacterium CAG:139 (metagenomic species pangenome msp_0202)
3 reactions.
The model file names no subsystems; reactions are grouped by the subsystem or pathway that their identifiers have in BiGG, VMH, KEGG or MetaCyc, so a group may be only a fragment of its pathway.

1. myo-Inositol 1-phosphate phosphahydrolase, EC 3.1.3.25
   H2O + Inositol 1-phosphate → Phosphate + H+ + L-Inositol  (cytosol)

2. myo-Inositol 4-phosphate phosphahydrolase, EC 3.1.3.25
   H2O + Inositol 4-phosphate → Phosphate + H+ + L-Inositol  (cytosol)

3. myo-Inositol-hexakisphosphate 6-phosphohydrolase, EC 3.1.3.26, 3.1.3.62
   H2O + Phytate → Phosphate + H+ + Inositol 1,2,3,5,6-pentakisphosphate  (cytosol)